Transport, Outer Membrane in an organism or community that the file does not name
Subsystem of GCF_001423985 (apachecolab/GEM-Generation-Pipeline), a genome-scale metabolic model of an organism or community that the file does not name. It holds 37 reactions and 17 genes.
The model file names no subsystems; reactions are grouped by the subsystem or pathway that their identifiers have in BiGG, VMH, KEGG or MetaCyc, so a group may be only a fragment of its pathway.

- 3-Methylbutanoic acid [extracellular space] <=> 3-Methylbutanoic acid [periplasm]. 3-methylbutanoic acid transport via diffusion (extracellular to periplasm), encoded by WP_056068534.1 or WP_056072547.1. MetaNetX MNXR94918.
- 4-Hydroxybenzaldehyde [extracellular space] <=> 4-Hydroxybenzaldehyde [periplasm]. 4-hydroxybenzaldehyde transport via diffusion (extracellular to periplasm), encoded by WP_056068534.1 or WP_056072547.1. MetaNetX MNXR95006.
- 4-Hydroxybenzoate [extracellular space] <=> 4-Hydroxybenzoate [periplasm]. 4-Hydroxybenzoate transport (extracellular), encoded by WP_056068534.1 or WP_056072547.1. MetaNetX MNXR95013.
- Arsenate [extracellular space] <=> Arsenate [periplasm]. Arsenate transporter (extracellular to periplasm), encoded by WP_056068534.1 or WP_056072547.1. MetaNetX MNXR96076.
- Benzoate [extracellular space] <=> Benzoate [periplasm]. Benzoate transport via diffusion (extracellular to periplasm), encoded by WP_056068534.1 or WP_056072547.1. Rhea 32811, 32812; MetaNetX MNXR96370.
- Chloramphenicol [periplasm] + H+ [periplasm] => Chloramphenicol [extracellular space] + H+ [cytosol]. Chloramphenicol transport via TolC system, encoded by (WP_056068960.1 and WP_056073769.1) or (WP_056065710.1 and WP_056067551.1 and WP_056068409.1) or (WP_056067551.1 and WP_082482133.1 and WP_082482223.1) or (WP_056071252.1 and WP_082482133.1 and WP_082482223.1). MetaNetX MNXR96809.
- Carbon monoxide [extracellular space] <=> Carbon monoxide [periplasm]. Co transport via diffusion (extracellular to periplasm), spontaneous (no gene). MetaNetX MNXR96863.
- Chromate [extracellular space] <=> Chromate [periplasm]. Cromate transport via diffusion (extracellular to periplasm), encoded by WP_056068534.1 or WP_056072547.1. Rhea 32819, 32820; MetaNetX MNXR96914.
- Copper [extracellular space] + H+ [periplasm] => Copper [periplasm] + H+ [cytosol]. Cupper transport via ton system  extracellular, encoded by WP_056067758.1 and WP_056072445.1.
- Doxorubicin [periplasm] + H+ [periplasm] => Doxorubicin [extracellular space] + H+ [cytosol]. Doxorubicin transport via TolC system, encoded by (WP_056067551.1 and WP_082482133.1 and WP_082482223.1) or (WP_056071252.1 and WP_082482133.1 and WP_082482223.1). MetaNetX MNXR97761.
- Fe(III)dicitrate [extracellular space] + H+ [periplasm] => Fe(III)dicitrate [periplasm] + H+ [cytosol]. Ferric-dicitrate transport via ton system (extracellular), encoded by WP_056072445.1 or (WP_056066988.1 and WP_056072445.1). MetaNetX MNXR99509.
- Fe-enterobactin [extracellular space] + H+ [periplasm] => Fe-enterobactin [periplasm] + H+ [cytosol]. Fe-enterobactin transport via ton system (extracellular), encoded by WP_056072445.1 or (WP_056065734.1 and WP_056072445.1) or (WP_056070829.1 and WP_056072445.1) or (WP_056072445.1 and WP_056073266.1). MetaNetX MNXR99549.
- Fusidic acid [periplasm] + H+ [periplasm] => Fusidic acid [extracellular space] + H+ [cytosol]. Fusidic acid transport via TolC system, encoded by (WP_056067551.1 and WP_082482133.1 and WP_082482223.1) or (WP_056071252.1 and WP_082482133.1 and WP_082482223.1). MetaNetX MNXR99718.
- Guanine [extracellular space] <=> Guanine [periplasm]. Guanine transport via diffusion (extracellular to periplasm), encoded by WP_056068534.1 or WP_056072547.1. MetaNetX MNXR100465.
- Oxalate [extracellular space] <=> Oxalate [periplasm]. Oxalate:Formate antiporter (extracellular to periplasm), encoded by WP_056068534.1 or WP_056072547.1. MetaNetX MNXR102238.
- H+ [periplasm] + Protoheme [extracellular space] => H+ [cytosol] + Protoheme [periplasm]. Heme ton dependend transport system  extracellular to periplasm, encoded by WP_056072445.1.
- Pentanoate [extracellular space] <=> Pentanoate [periplasm]. Pentanoate transport via diffusion (extracellular to periplasm), encoded by WP_056068534.1 or WP_056072547.1. MetaNetX MNXR103320.
- H+ [periplasm] + Salmochelin-S4-Fe-III [extracellular space] => H+ [cytosol] + Salmochelin-S4-Fe-III [periplasm]. Salmochelin S4 Fe III transport via ton system extracellular, encoded by WP_056072445.1 or (WP_056065734.1 and WP_056072445.1) or (WP_056067314.1 and WP_056072445.1) or (WP_056070829.1 and WP_056072445.1). MetaNetX MNXR104258.
- H+ [periplasm] + Siroheme [extracellular space] => H+ [cytosol] + Siroheme [periplasm]. Siroheme ton dependend transport system  extracellular to periplasm, encoded by WP_056072445.1.
- Toluene [extracellular space] <=> Toluene [periplasm]. Toluene  outer membrane porin transport, encoded by WP_056068534.1 or WP_056072547.1. MetaNetX MNXR104917.
- H+ [periplasm] + Tetracycline [periplasm] => H+ [cytosol] + Tetracycline [extracellular space]. Tetracycline transport via TolC system, encoded by (WP_056068960.1 and WP_056073769.1) or (WP_056065710.1 and WP_056067551.1 and WP_056068409.1) or (WP_056067551.1 and WP_082482133.1 and WP_082482223.1) or (WP_056071252.1 and WP_082482133.1 and WP_082482223.1). MetaNetX MNXR104977.
- Novobiocin [extracellular space] <=> Novobiocin [periplasm]. Novobiocin transport via diffusion (extracellular to periplasm), spontaneous (no gene). Rhea 35175, 35176; MetaNetX MNXR102008.
- H+ [periplasm] + Novobiocin [periplasm] => H+ [cytosol] + Novobiocin [extracellular space]. Novobiocin transport via TolC system, encoded by (WP_056067551.1 and WP_082482133.1 and WP_082482223.1) or (WP_056071252.1 and WP_082482133.1 and WP_082482223.1). MetaNetX MNXR102009.
Boundary reactions, extracellular space, both ways: 4 Oxopentanoate; Adenosine; Ampicillin; L-Carnosine; Catechol; Deoxyadenosine; Deoxycytidine; Deoxyuridine; Bicarbonate; M-Xylene; P-methyltoluene; Uridine.
Boundary reactions, periplasm, both ways: Indole 3 acetate.
Boundary reactions, extracellular space, leaves the system: 2 4 6 Trinitrotoluene.